Pseudomonas_SEED_model (YongNie-PKU/GSMM-models): Alanine, aspartate and glutamate metabolism
Organism: an organism or community that the file does not name
18 reactions and 30 genes.
The model file names no subsystems; reactions are grouped by the subsystem or pathway that their identifiers have in BiGG, VMH, KEGG or MetaCyc, so a group may be only a fragment of its pathway.

- 2 H2O + NAD + 1-Pyrroline-5-carboxylate <=> NADH + L-Glutamate + H+ in the cytosol_0. S 1 pyrroline 5 carboxylate NAD plus oxidoreductase (EC 1.5.1.12), encoded by ENSB:qFtahJ3ITheQr9R.
- L-Glutamine + D-fructose-6-phosphate <=> L-Glutamate + D-Glucosamine phosphate in the cytosol_0. L glutamine D fructose 6 phosphate isomerase deaminating (EC 2.6.1.16), encoded by ENSB:FUv4jY5Jtdv3TAV.
- H2O + NAD + L-Glutamate <=> NADH + NH3 + 2-Oxoglutarate + H+ in the cytosol_0. L-Glutamate:NAD+ oxidoreductase (deaminating) (EC 1.4.1.2, 1.4.1.3, 1.4.1.4), encoded by ENSB:X2dwDzfJSYMGtm1.
- 2-Oxoglutarate + GABA <=> L-Glutamate + 4-Oxobutanoate in the cytosol_0. 4-Aminobutanoate:2-oxoglutarate aminotransferase (EC 2.6.1.19), encoded by ENSB:m6J2NIaYZ-tZu5W or ENSB:1tA49KgJ3UlN5mG.
- ATP + NH3 + L-Glutamate => ADP + Phosphate + L-Glutamine + H+ in the cytosol_0. L-Glutamate:ammonia ligase (ADP-forming) (EC 6.3.1.2), encoded by ENSB:o0qrxqvBuT4aXSV.
- H2O + ATP + L-Aspartate + L-Glutamine => PPi + AMP + L-Glutamate + 2 H+ + L-Asparagine in the cytosol_0. L-aspartate:L-glutamine amido-ligase (AMP-forming) (EC 6.3.5.4), encoded by ENSB:ggsYjCgTHL3gOO5.
- H2O + NADP + L-Glutamate <=> NADPH + NH3 + 2-Oxoglutarate + H+ in the cytosol_0. L-Glutamate:NADP+ oxidoreductase (deaminating) (EC 1.4.1.3, 1.4.1.4), encoded by ENSB:mlQXwcf78X7BJfY.
- 2-Oxoglutarate + L-Aspartate <=> L-Glutamate + Oxaloacetate in the cytosol_0. L-Aspartate:2-oxoglutarate aminotransferase (EC 2.6.1.1), encoded by ENSB:f6h6NBqaRyRsK8A or ENSB:U9WRHZn1zeVqXPv or ENSB:RFdPtflrnjRnNIY or ENSB:BNyVZKNdW1kdIxz or ENSB:dvG1aahNwvvP0NQ.
- NADP + 2 L-Glutamate <=> NADPH + 2-Oxoglutarate + L-Glutamine + H+ in the cytosol_0. L-Glutamate:NADP+ oxidoreductase (transaminating) (EC 1.4.1.13), encoded by ENSB:mwSQG8RBBoGYdrr and (ENSB:wQIncihBHHZiW-X or ENSB:i_eLXHbo8UzzOH7 or ENSB:I5BkpwPI1qzpSc7 or ENSB:teIlktW0UdR-kZA or ENSB:7bEjfg7QWDzSZtk or ENSB:GSay_jhqOK5JmaL or ENSB:Qrk9py24HE9WEQV or ENSB:i3F1nXKDuovUr5q).
- H2O + L-Glutamine => NH3 + L-Glutamate in the cytosol_0. L-Glutamine amidohydrolase (EC 3.5.1.2, 3.5.1.38, 6.3.5.4), encoded by ENSB:bLVtr-T3v40LnDl.
- H2O + L-Asparagine => NH3 + L-Aspartate in the cytosol_0. L-Asparagine amidohydrolase (EC 3.5.1.1, 3.5.1.38), encoded by ENSB:6nq_q6iuaQ9-UM7.
- H2O + O2 + L-Aspartate => NH3 + H2O2 + Oxaloacetate in the cytosol_0. L-Aspartic acid:oxygen oxidoreductase (deaminating) (EC 1.4.3.16, 1.4.3.2), encoded by ENSB:9JQIGBf4nR9101j.
- ATP + L-Aspartate + Citrulline <=> PPi + AMP + 2 H+ + L-Argininosuccinate in the cytosol_0. L-Citrulline:L-aspartate ligase (AMP-forming) (EC 6.3.4.5), encoded by ENSB:rQgrMAa_s08JuS-.
- L-Argininosuccinate <=> L-Arginine + Fumarate in the cytosol_0. 2 Nomega L argininosuccinate arginine lyase fumarate forming (EC 4.3.2.1), encoded by ENSB:eiDZj8jOes3zIys.
- L-Aspartate <=> NH3 + Fumarate in the cytosol_0. L-Aspartate ammonia-lyase (EC 3.5.1.38, 4.3.1.1), encoded by ENSB:iwKXdZMOB6roJw0.
- H2O + NADP + 4-Oxobutanoate => NADPH + Succinate + 2 H+ in the cytosol_0. Succinate-semialdehyde:NADP+ oxidoreductase (EC 1.2.1.16, 1.2.1.79), encoded by ENSB:MQaEv_rJ-7meFg0.
- H2O + NAD + 4-Oxobutanoate => NADH + Succinate + 2 H+ in the cytosol_0. Succinate-semialdehyde:NAD+ oxidoreductase (EC 1.2.1.16, 1.2.1.24), encoded by ENSB:MQaEv_rJ-7meFg0.
- H2O + 2 ATP + CO2 + NH3 <=> 2 ADP + Phosphate + 3 H+ + Carbamoylphosphate in the cytosol_0. Carbon dioxide ammonia ligase ADP forming carbamate phosphorylating (EC 6.3.4.16, 6.3.4.16-), encoded by ENSB:-B6wlBduUgx1mbY.

Genes: ENSB:MQaEv_rJ-7meFg0, ENSB:9JQIGBf4nR9101j, ENSB:ggsYjCgTHL3gOO5, ENSB:eiDZj8jOes3zIys, ENSB:FUv4jY5Jtdv3TAV, ENSB:qFtahJ3ITheQr9R, ENSB:X2dwDzfJSYMGtm1, ENSB:m6J2NIaYZ-tZu5W, ENSB:1tA49KgJ3UlN5mG, ENSB:o0qrxqvBuT4aXSV, ENSB:-B6wlBduUgx1mbY, ENSB:bLVtr-T3v40LnDl, ENSB:mlQXwcf78X7BJfY, ENSB:f6h6NBqaRyRsK8A, ENSB:U9WRHZn1zeVqXPv, ENSB:RFdPtflrnjRnNIY, ENSB:BNyVZKNdW1kdIxz, ENSB:dvG1aahNwvvP0NQ, ENSB:rQgrMAa_s08JuS-, ENSB:mwSQG8RBBoGYdrr, ENSB:wQIncihBHHZiW-X, ENSB:i_eLXHbo8UzzOH7, ENSB:I5BkpwPI1qzpSc7, ENSB:teIlktW0UdR-kZA, ENSB:7bEjfg7QWDzSZtk, ENSB:GSay_jhqOK5JmaL, ENSB:Qrk9py24HE9WEQV, ENSB:i3F1nXKDuovUr5q, ENSB:6nq_q6iuaQ9-UM7, ENSB:iwKXdZMOB6roJw0